Porphyrin and chlorophyll metabolism in Cyanothece sp. (strain PCC 7822)
Subsystem of Path2Models BMID000000140471, a genome-scale metabolic model of Cyanothece sp. (strain PCC 7822). It holds 73 reactions and 109 genes.
The model assigns no subsystems; reactions are grouped by the KEGG pathway of their KEGG reaction, so a group may be only a fragment of its pathway. Arrows are two-way because the pipeline did not curate directions.

- H(+) + NADH(2-) + biliverdin(2-) <-> bilirubin(2-) + NAD(+) in the intracellular. Bilirubin:NAD+ oxidoreductase (EC 1.3.1.24), encoded by Cyan7822_0090.
- H(+) + biliverdin(2-) + NADPH <-> NADP(+) + bilirubin(2-) in the intracellular. Bilirubin:NADP+ oxidoreductase (EC 1.3.1.24), encoded by Cyan7822_0090.
- 2 H2O + 2 biliverdin(2-) <-> dioxygen + 2 bilirubin(2-) in the intracellular. Bilirubin:oxygen oxidoreductase (EC 1.3.3.5), encoded by MetaCyc_GJAC_5818_MONOMER or MetaCyc_GJAC_5151_MONOMER.
- 2 H2O + NADP(+) + divinyl protochlorophyllide a <-> H(+) + dioxygen + NADPH + 131-oxo-magnesium-protoporphyrin IX 13-monomethyl ester in the intracellular. magnesium-protoporphyrin-IX 13-monomethyl ester,NADPH:oxygen oxidoreductase (hydroxylating) (EC 1.14.13.81), encoded by Cyan7822_4263 or Cyan7822_5395 or Cyan7822_3999 or MetaCyc_GJAC_4311_MONOMER or MetaCyc_GJAC_5450_MONOMER.
- AH2 + divinyl protochlorophyllide a <-> an oxidized electron acceptor + 131-oxo-magnesium-protoporphyrin IX 13-monomethyl ester in the intracellular. R06270, encoded by Cyan7822_3999 or Cyan7822_4263 or Cyan7822_5395.
- AH2 + 131-oxo-magnesium-protoporphyrin IX 13-monomethyl ester <-> an oxidized electron acceptor + 131-hydroxy-magnesium-protoporphyrin IX 13-monomethyl ester in the intracellular. R06269, encoded by Cyan7822_3999 or Cyan7822_4263 or Cyan7822_5395.
- H2O + an oxidized electron acceptor + magnesium-protoporphyrin IX 13-monomethyl ester <-> AH2 + 131-hydroxy-magnesium-protoporphyrin IX 13-monomethyl ester in the intracellular. R06268, encoded by Cyan7822_3999 or Cyan7822_4263 or Cyan7822_5395.
- 2 H2O + NADP(+) + 131-oxo-magnesium-protoporphyrin IX 13-monomethyl ester <-> H(+) + dioxygen + NADPH + 131-hydroxy-magnesium-protoporphyrin IX 13-monomethyl ester in the intracellular. magnesium-protoporphyrin-IX 13-monomethyl ester,NADPH:oxygen oxidoreductase (hydroxylating) (EC 1.14.13.81), encoded by Cyan7822_4263 or Cyan7822_5395 or Cyan7822_3999 or MetaCyc_GJAC_4311_MONOMER or MetaCyc_GJAC_5450_MONOMER.
- H2O + NADP(+) + 131-hydroxy-magnesium-protoporphyrin IX 13-monomethyl ester <-> H(+) + dioxygen + NADPH + magnesium-protoporphyrin IX 13-monomethyl ester in the intracellular. magnesium-protoporphyrin-IX 13-monomethyl ester,NADPH:oxygen oxidoreductase (hydroxylating) (EC 1.14.13.81), encoded by Cyan7822_4263 or Cyan7822_5395 or Cyan7822_3999 or MetaCyc_GJAC_4311_MONOMER or MetaCyc_GJAC_5450_MONOMER.
- S-adenosyl-L-homocysteine + magnesium-protoporphyrin IX 13-monomethyl ester <-> S-adenosyl-L-methionine + Mg-protoporphyrin in the intracellular. S-adenosyl-L-methionine:magnesium-protoporphyrin-IX O-methyltransferase (EC 2.1.1.11), encoded by Cyan7822_2074 or MetaCyc_GJAC_2102_MONOMER.
- 2 CO(2) + 2 5'-deoxyadenosine + protoporphyrinogen(2-) + 2 L-methionine zwitterion <-> 2 S-adenosyl-L-methionine + coproporphyrinogen III(4-) in the intracellular. coproporphyrinogen-III:S-adenosyl-L-methionine oxidoreductase(decarboxylating) (EC 1.3.99.22), encoded by Cyan7822_0263 or Cyan7822_2575 or Cyan7822_4261 or Cyan7822_1765 or MetaCyc_GJAC_2604_MONOMER or MetaCyc_GJAC_4309_MONOMER.
- H(+) + 2 S-adenosyl-L-homocysteine + dihydrosirohydrochlorin <-> 2 S-adenosyl-L-methionine + uroporphyrinogen III(8-) in the intracellular. S-adenosyl-L-methionine:uroporphyrin-III C-methyltransferase (EC 2.1.1.107), encoded by Cyan7822_3568 or Cyan7822_3794 or Cyan7822_4228.
- H(+) + S-adenosyl-L-homocysteine + cobalt-factor III <-> S-adenosyl-L-methionine + cobalt-sirohydrochlorin in the intracellular. S-adenosyl-L-methionine:cobalt-factor-II C20-methyltransferase (EC 2.1.1.151), encoded by Cyan7822_2002.
- S-adenosyl-L-homocysteine + cobalt-precorrin 4 <-> S-adenosyl-L-methionine + cobalt-precorrin 3 in the intracellular. R05809 (EC 2.1.1.131), encoded by Cyan7822_4391.
- H(+) + S-adenosyl-L-homocysteine + cobalt-precorrin 5 <-> S-adenosyl-L-methionine + cobalt-precorrin 4 in the intracellular. cobalt-precorrin-4 methyltransferase (EC 2.1.1.133), encoded by Cyan7822_0587.
- H(+) + S-adenosyl-L-homocysteine + cobalt-precorrin-8X <-> S-adenosyl-L-methionine + cobalt-precorrin-7 in the intracellular. S-adenosyl-L-methionine:precorrin-7 C15-methyltransferase (C-12-decarboxylating) (EC 2.1.1.196), encoded by Cyan7822_0101.
- H(+) + precorrin-3A(7-) + S-adenosyl-L-homocysteine <-> S-adenosyl-L-methionine + dihydrosirohydrochlorin in the intracellular. S-adenosyl-L-methionine:precorrin-4 C20-methyltransferase (EC 2.1.1.130), encoded by Cyan7822_2002.
- 2 H(+) + precorrin-4(8-) + S-adenosyl-L-homocysteine <-> precorrin-3B(7-) + S-adenosyl-L-methionine in the intracellular. S-adenosyl-L-methionine:precorrin-3B C17-methyltransferase (EC 2.1.1.131), encoded by Cyan7822_4391.
- H(+) + precorrin-5(8-) + S-adenosyl-L-homocysteine <-> precorrin-4(8-) + S-adenosyl-L-methionine in the intracellular. S-adenosyl-L-methionine:precorrin-4 C11 methyltransferase (EC 2.1.1.133), encoded by Cyan7822_0587 or MetaCyc_GJAC_594_MONOMER.
- 2 H(+) + CO(2) + precorrin-8X(7-) + 2 S-adenosyl-L-homocysteine <-> 2 S-adenosyl-L-methionine + precorrin-6B in the intracellular. S-Adenosyl-L-methionine:1-precorrin-6Y C5,15-methyltransferase (C-12-decarboxylating) (EC 2.1.1.132), encoded by Cyan7822_2679 or MetaCyc_GJAC_104_MONOMER or MetaCyc_GJAC_2710_MONOMER.
- 2 H(+) + S-adenosyl-L-homocysteine + cobalt-precorrin-6A <-> S-adenosyl-L-methionine + Cobalt-precorrin 5B in the intracellular. S-adenosyl-L-methionine:cobalt-precorrin-5B (C1)-methyltransferase (EC 2.1.1.195), encoded by Cyan7822_3528.
- H(+) + acetaldehyde + Cobalt-precorrin 5B <-> 2 H(+) + H2O + cobalt-precorrin 5 in the intracellular. cobalt-precorrin 5A acylhydrolase (EC 3.7.1.12), encoded by Cyan7822_4391.
- H(+) + H(+) + precorrin-6A + NADPH <-> NADP(+) + precorrin-6B in the intracellular. precorrin-6Y:NADP+ oxidoreductase (EC 1.3.1.54), encoded by Cyan7822_1600.
- H(+) + NADPH + divinyl protochlorophyllide a <-> Divinyl chlorophyllide a + NADP(+) in the intracellular. chlorophyllide-a:NADP+ 7,8-oxidoreductase (EC 1.3.1.33), encoded by Cyan7822_2743 or MetaCyc_GJAC_2777_MONOMER.
- H(+) + NADPH + monovinyl protochlorophyllide a <-> NADP(+) + chlorophyllide a in the intracellular. Chlorophyllide-a:NADP+ 7,8-oxidoreductase (EC 1.3.1.33), encoded by Cyan7822_2743 or Cyan7822_0387 or Cyan7822_5364 or Cyan7822_5367 or MetaCyc_GJAC_5422_MONOMER or MetaCyc_GJAC_2777_MONOMER.
- H(+) + diphosphate(3-) + chlorophyll a <-> H(+) + chlorophyllide a + Phytyl diphosphate in the intracellular. chlorophyllide-a:phytyl-diphosphate phytyltransferase (EC 2.5.1.62, 3.1.1.14), encoded by Cyan7822_3054 or MetaCyc_GJAC_3091_MONOMER.
- reduced ferredoxin + 2 ATP + chlorophyllide a <-> oxidized ferredoxin + 2 ADP + 2 phosphate + monovinyl protochlorophyllide a in the intracellular. ATP-dependent ferredoxin:protochlorophyllide-a 7,8-oxidoreductase (EC 1.3.7.7), encoded by Cyan7822_0387 or Cyan7822_5364 or Cyan7822_5367 or Cyan7822_2743 or MetaCyc_GJAC_393_MONOMER.
- H(+) + NADPH + divinyl protochlorophyllide a <-> NADP(+) + monovinyl protochlorophyllide a in the intracellular. chlorophyllide-a:NADP+ oxidoreductase (EC 1.3.1.33, 1.3.1.75), no gene assigned.
- H(+) + NADPH + L-glutamyl-tRNA(Glu) <-> (S)-4-amino-5-oxopentanoic acid zwitterion + NADP(+) + tRNA(Glu) in the intracellular. L-glutamate-semialdehyde: NADP+ oxidoreductase(L-glutamyl-tRNA(Glu)-forming) (EC 1.2.1.70), encoded by Cyan7822_2918 or MetaCyc_GJAC_2954_MONOMER.
- 5-aminolevulinate <-> (S)-4-amino-5-oxopentanoic acid zwitterion in the intracellular. (S)-4-Amino-5-oxopentanoate 4,5-aminomutase (EC 5.4.3.8), encoded by Cyan7822_2823 or MetaCyc_GJAC_2858_MONOMER.
- H(+) + cobalt-precorrin-6A + NADPH <-> NADP(+) + cobalt-dihydro-precorrin 6 in the intracellular. R05812 (EC 1.3.1.54), encoded by Cyan7822_1600.
- 3 H(+) + H(+) + Geranylgeranyl diphosphate + 3 NADPH + Bacteriochlorophyllide a <-> diphosphate(3-) + bacteriochlorophyll a + 3 NADP(+) in the intracellular. R09058, encoded by Cyan7822_3054 or Cyan7822_2454.
- 3 H(+) + Bacteriochlorophyllide b + Geranylgeranyl diphosphate + 3 NADPH <-> diphosphate(3-) + 3 NADP(+) + Bacterio-chlorophyll b in the intracellular. R09057, encoded by Cyan7822_3054 or Cyan7822_2454.
- H2O + heme b + Farnesyl diphosphate <-> diphosphate(3-) + ferroheme o in the intracellular. protoheme IX farnesyltransferase (EC 2.5.1.-), encoded by Cyan7822_5082 or MetaCyc_GJAC_5134_MONOMER.
- ferroheme o <-> heme a in the intracellular. R07412, encoded by Cyan7822_5081.
- ATP + L-glutamate + tRNA(Glu) <-> diphosphate(3-) + AMP + L-glutamyl-tRNA(Glu) in the intracellular. L-glutamate:tRNA(Glu) ligase (AMP-forming) (EC 6.1.1.17, 6.1.1.24), encoded by Cyan7822_1844 or MetaCyc_GJAC_1871_MONOMER.
- H(+) + GTP + adenosylcobinamide phosphate(1-) <-> diphosphate(3-) + adenosylcobinamide-GDP in the intracellular. R05222 (EC 2.7.7.62), encoded by Cyan7822_3156 or MetaCyc_GJAC_3194_MONOMER.
- H(+) + GMP(3-) + adenosylcobalamin <-> adenosylcobinamide-GDP + alpha-ribazole in the intracellular. R05223 (EC 2.7.8.26), encoded by Cyan7822_0780 or MetaCyc_GJAC_788_MONOMER.
- alpha-ribazole + phosphate <-> alpha-ribazole 5'-phosphate(2-) + H2O in the intracellular. R04594 (EC 3.1.3.73), no gene assigned.
- H(+) + alpha-ribazole 5'-phosphate(2-) + nicotinate <-> 5,6-dimethylbenzimidazole + nicotinate beta-D-ribonucleotide in the intracellular. Nicotinate-nucleotide:dimethylbenzimidazole phospho-D-ribosyltransferase (EC 2.4.2.21), encoded by MetaCyc_GJAC_3694_MONOMER.
- H(+) + chlorophyll b + diphosphate(3-) <-> H(+) + Phytyl diphosphate + chlorophyllide b in the intracellular. chlorophyllide-b:phytyl-diphosphate phytyltransferase (EC 2.5.1.-, 2.5.1.62), encoded by Cyan7822_3054.
- H(+) + phytol + chlorophyllide b <-> chlorophyll b + H2O in the intracellular. chlorophyll chlorophyllidohydrolase (EC 3.1.1.14), encoded by Cyan7822_3054.
- reduced ferredoxin + 15,16-dihydrobiliverdin <-> oxidized ferredoxin + (3Z)-Phycoerythrobilin in the intracellular. (3Z)-phycoerythrobilin:ferredoxin oxidoreductase (EC 1.3.7.3), encoded by Cyan7822_4039.
- reduced ferredoxin + biliverdin(2-) <-> oxidized ferredoxin + 15,16-dihydrobiliverdin in the intracellular. 15,16-dihydrobiliverdin:ferredoxin oxidoreductase (EC 1.3.7.2), encoded by Cyan7822_4038.
- reduced ferredoxin + biliverdin(2-) <-> oxidized ferredoxin + (3Z)-Phycocyanobilin in the intracellular. (3Z)-phycocyanobilin:ferredoxin oxidoreductase (EC 1.3.7.5), encoded by Cyan7822_1827.
- H2O + chlorophyll a <-> H(+) + phytol + chlorophyllide a in the intracellular. chlorophyll chlorophyllidohydrolase (EC 3.1.1.14), encoded by Cyan7822_3054.
- H(+) + cobalt-sirohydrochlorin <-> Co(2+) + sirohydrochlorin in the intracellular. sirohydrochlorin cobalt-lyase (EC 4.99.1.3), encoded by Cyan7822_0213.
- H2O + ATP + Co(2+) + hydrogenobyrinate a,c-diamide <-> 3 H(+) + ADP + phosphate + cob(II)yrinic acid a,c diamide(4-) in the intracellular. hydrogenobyrinic-acid-a,c-diamide:cobalt cobalt-ligase (ADP-forming) (EC 6.6.1.2), encoded by Cyan7822_5481 or MetaCyc_GJAC_5537_MONOMER.
- 2 H(+) + 2 ADP + 2 L-glutamate + 2 phosphate + cob(II)yrinic acid a,c diamide(4-) <-> cob(II)yrinate(6-) + 2 H2O + 2 ATP + 2 L-glutamine zwitterion in the intracellular. cobyrinate:L-glutamine amido-ligase (ADP-forming) (EC 6.3.5.11), encoded by Cyan7822_4175.
- cob(II)yrinate(6-) <-> cobalt-precorrin-8X in the intracellular. R05814 (EC 5.4.1.2), encoded by Cyan7822_2678 or Cyan7822_3293.
- 2 H2O + 2 ATP + 2 L-glutamine zwitterion + hydrogenobyrinate <-> 2 H(+) + 2 ADP + 2 L-glutamate + 2 phosphate + hydrogenobyrinate a,c-diamide in the intracellular. R05224 (EC 6.3.5.9), encoded by Cyan7822_4175 or MetaCyc_GJAC_7011_MONOMER or MetaCyc_GJAC_6986_MONOMER or MetaCyc_GJAC_6766_MONOMER or MetaCyc_GJAC_6909_MONOMER or MetaCyc_GJAC_6518_MONOMER or MetaCyc_GJAC_6655_MONOMER or MetaCyc_GJAC_5903_MONOMER or MetaCyc_GJAC_1617_MONOMER or MetaCyc_GJAC_1979_MONOMER or MetaCyc_GJAC_3593_MONOMER or MetaCyc_GJAC_4219_MONOMER or MetaCyc_GJAC_4476_MONOMER.
- 4 H(+) + 4 ADP + adenosylcobyrate + 4 L-glutamate + 4 phosphate <-> adenosylcob(III)yrinate a,c-diamide + 4 H2O + 4 ATP + 4 L-glutamine zwitterion in the intracellular. R05225 (EC 6.3.5.10), encoded by Cyan7822_0287 or MetaCyc_GJAC_293_MONOMER.
- H(+) + ATP + Cob(I)yrinate a,c diamide <-> adenosylcob(III)yrinate a,c-diamide + triphosphate(4-) in the intracellular. ATP:cob(I)yrinic acid-a,c-diamide Cobeta-adenosyltransferase (EC 2.5.1.17), encoded by Cyan7822_2747.
- H(+) + cob(I)inamide + ATP <-> triphosphate(4-) + adenosylcobinamide in the intracellular. ATP:cobinamide Cobeta-adenosyltransferase (EC 2.5.1.17), encoded by Cyan7822_2747 or MetaCyc_GJAC_2781_MONOMER.
- H(+) + ADP + adenosylcobinamide phosphate(1-) <-> ATP + adenosylcobinamide in the intracellular. R05221 (EC 2.7.1.156), encoded by Cyan7822_3156.
- H(+) + GTP + adenosylcobinamide <-> H(+) + GDP(2-) + adenosylcobinamide phosphate(1-) in the intracellular. R06558 (EC 2.7.1.156), encoded by Cyan7822_3156.
- H(+) + ADP + adenosylcobinamide phosphate(1-) + phosphate <-> (R)-1-ammoniopropan-2-yl phosphate(1-) + ATP + adenosylcobyrate in the intracellular. adenosylcobyric acid:(R)-1-aminopropan-2-yl phosphate ligase (EC 6.3.1.10), encoded by Cyan7822_2851 or MetaCyc_GJAC_2887_MONOMER.
- H(+) + adenosylcobinamide + ADP + phosphate <-> (2R)-2-hydroxypropylammonium + ATP + adenosylcobyrate in the intracellular. adenosylcobyric acid:(R)-1-aminopropan-2-ol ligase (ADP-forming) (EC 6.3.1.10), encoded by Cyan7822_2851.
- H2O + adenosylcobinamide <-> (2R)-2-hydroxypropylammonium + adenosylcobyrate in the intracellular. adenosylcobinamide amidohydrolase (EC 3.5.1.90), encoded by Cyan7822_2851.
- H(+) + O-phosphonato-L-threonine(2-) <-> CO(2) + (R)-1-ammoniopropan-2-yl phosphate(1-) in the intracellular. L-threonine-O-3-phosphate carboxy-lyase (EC 4.1.1.81), encoded by MetaCyc_GJAC_1055_MONOMER.
- 2 H(+) + dioxygen + coproporphyrinogen III(4-) <-> 2 CO(2) + 2 H2O + protoporphyrinogen(2-) in the intracellular. Coproporphyrinogen:oxygen oxidoreductase(decarboxylating) (EC 1.3.3.3), encoded by Cyan7822_1765 or Cyan7822_0263 or Cyan7822_2575 or Cyan7822_4261 or MetaCyc_GJAC_1791_MONOMER.
- 4 H(+) + uroporphyrinogen III(8-) <-> 4 CO(2) + coproporphyrinogen III(4-) in the intracellular. Uroporphyrinogen-III carboxy-lyase (EC 4.1.1.37), encoded by Cyan7822_1006 or MetaCyc_GJAC_1017_MONOMER.
- 4 H(+) + uroporphyrinogen I <-> 4 CO(2) + coproporphyrinogen I in the intracellular. Uroporphyrinogen I carboxy-lyase (EC 4.1.1.37), encoded by Cyan7822_1006 or MetaCyc_GJAC_1017_MONOMER.
- 3 hydrogen peroxide + Protoporphyrin <-> protoporphyrinogen(2-) + 3 dioxygen in the intracellular. protoporphyrinogen-IX:oxygen oxidoreductase (EC 1.3.3.4), encoded by MetaCyc_GJAC_1252_MONOMER.
- Fe(3+) + 3 H2O + carbon monoxide(1+) + biliverdin(2-) + FAD + globin <-> FADH2 + 3 dioxygen + hemoglobin in the intracellular. Hemoglobin:oxygen oxidoreductase (alpha-methylene-oxydizing, hydroxylating) (EC 1.14.99.3), encoded by Cyan7822_0292 or Cyan7822_4262.
- H(+) + ATP + cob(I)alamin <-> triphosphate(4-) + adenosylcobalamin in the intracellular. ATP:cob(I)alamin Co-beta-adenosyltransferase (EC 2.5.1.17), encoded by MetaCyc_GJAC_2781_MONOMER.
- H(+) + 2 H(+) + siroheme <-> Fe(2+) + sirohydrochlorin in the intracellular. S-Adenosyl-L-methionine:uroporphyrin-III C-methyltransferase (EC 4.99.1.4), encoded by MetaCyc_GJAC_218_MONOMER.
- 2 H(+) + heme b <-> Fe(2+) + Protoporphyrin in the intracellular. protoheme ferro-lyase (protoporphyrin-forming) (EC 4.99.1.1), encoded by Cyan7822_2265 or Cyan7822_3652 or MetaCyc_GJAC_2293_MONOMER or MetaCyc_GJAC_3693_MONOMER.
- H2O + ATP + Mg(2+) + Protoporphyrin <-> 3 H(+) + ADP + phosphate + Mg-protoporphyrin in the intracellular. Magnesium-protoporphyrin IX chelatase (EC 6.6.1.1), encoded by Cyan7822_0493 or Cyan7822_0578 or Cyan7822_1201 or Cyan7822_1428 or Cyan7822_2857 or MetaCyc_GJAC_3597_MONOMER or MetaCyc_GJAC_499_MONOMER or MetaCyc_GJAC_585_MONOMER or MetaCyc_GJAC_1218_MONOMER or MetaCyc_GJAC_1448_MONOMER or MetaCyc_GJAC_2893_MONOMER.
- H2O + uroporphyrinogen III(8-) <-> preuroporphyrinogen(8-) in the intracellular. Hydroxymethylbilane hydro-lyase(cyclizing) (EC 4.2.1.75), encoded by Cyan7822_4228 or Cyan7822_5458.
- H2O + 4 porphobilinogen(1-) <-> 4 NH4(+) + preuroporphyrinogen(8-) in the intracellular. porphobilinogen:(4-[2-carboxyethyl]-3-[carboxymethyl]pyrrol-2-yl)methyltransferase (hydrolysing) (EC 2.5.1.61, 4.2.1.24, 4.3.1.8), encoded by Cyan7822_4955.
- H(+) + 2 H2O + porphobilinogen(1-) <-> 2 5-aminolevulinate in the intracellular. 5-aminolevulinate hydro-lyase (adding 5-aminolevulinate and cyclizing; porphobilinogen-forming) (EC 4.2.1.24), encoded by Cyan7822_0201 or MetaCyc_GJAC_205_MONOMER.
- H(+) + precorrin-8X(7-) <-> hydrogenobyrinate in the intracellular. Precorrin 8X 11,12-methylmutase (EC 5.4.1.2), encoded by Cyan7822_2678 or Cyan7822_3293 or MetaCyc_GJAC_2709_MONOMER or MetaCyc_GJAC_3331_MONOMER.

Genes: Cyan7822_0263, Cyan7822_2575, Cyan7822_4261, Cyan7822_1765, MetaCyc_GJAC_2604_MONOMER, MetaCyc_GJAC_4309_MONOMER, Cyan7822_3999, Cyan7822_4263, Cyan7822_5395, MetaCyc_GJAC_4311_MONOMER, MetaCyc_GJAC_5450_MONOMER, MetaCyc_GJAC_1791_MONOMER, Cyan7822_0090, Cyan7822_4039, Cyan7822_4038, Cyan7822_3054, MetaCyc_GJAC_3091_MONOMER, Cyan7822_1827, Cyan7822_0387, Cyan7822_5364, Cyan7822_5367, Cyan7822_2743, MetaCyc_GJAC_393_MONOMER, MetaCyc_GJAC_2777_MONOMER, MetaCyc_GJAC_5422_MONOMER, Cyan7822_5082, MetaCyc_GJAC_5134_MONOMER, Cyan7822_2265, Cyan7822_3652, MetaCyc_GJAC_2293_MONOMER, MetaCyc_GJAC_3693_MONOMER, Cyan7822_2074, MetaCyc_GJAC_2102_MONOMER, Cyan7822_0493, Cyan7822_0578, Cyan7822_1201, Cyan7822_1428, Cyan7822_2857, MetaCyc_GJAC_3597_MONOMER, MetaCyc_GJAC_499_MONOMER, MetaCyc_GJAC_585_MONOMER, MetaCyc_GJAC_1218_MONOMER, MetaCyc_GJAC_1448_MONOMER, MetaCyc_GJAC_2893_MONOMER, Cyan7822_1006, MetaCyc_GJAC_1017_MONOMER, Cyan7822_4228, Cyan7822_5458, Cyan7822_3568, Cyan7822_3794, Cyan7822_4955, Cyan7822_0201, MetaCyc_GJAC_205_MONOMER, Cyan7822_2823, MetaCyc_GJAC_2858_MONOMER, Cyan7822_2918, MetaCyc_GJAC_2954_MONOMER, Cyan7822_1844, MetaCyc_GJAC_1871_MONOMER, Cyan7822_0213, Cyan7822_2002, Cyan7822_4391, Cyan7822_0587, Cyan7822_1600, Cyan7822_0101, MetaCyc_GJAC_594_MONOMER, Cyan7822_2678, Cyan7822_3293, MetaCyc_GJAC_2709_MONOMER, MetaCyc_GJAC_3331_MONOMER, Cyan7822_4175, MetaCyc_GJAC_7011_MONOMER, MetaCyc_GJAC_6986_MONOMER, MetaCyc_GJAC_6766_MONOMER, MetaCyc_GJAC_6909_MONOMER, MetaCyc_GJAC_6518_MONOMER, MetaCyc_GJAC_6655_MONOMER, MetaCyc_GJAC_5903_MONOMER, MetaCyc_GJAC_1617_MONOMER, MetaCyc_GJAC_1979_MONOMER, MetaCyc_GJAC_3593_MONOMER, MetaCyc_GJAC_4219_MONOMER, MetaCyc_GJAC_4476_MONOMER, Cyan7822_5481, MetaCyc_GJAC_5537_MONOMER, Cyan7822_2747, Cyan7822_0287, MetaCyc_GJAC_293_MONOMER, MetaCyc_GJAC_2781_MONOMER, Cyan7822_3156, MetaCyc_GJAC_3194_MONOMER, Cyan7822_0780, MetaCyc_GJAC_788_MONOMER, Cyan7822_5081, Cyan7822_2851, MetaCyc_GJAC_2887_MONOMER, Cyan7822_2679, MetaCyc_GJAC_104_MONOMER, MetaCyc_GJAC_2710_MONOMER, Cyan7822_3528, Cyan7822_0292, Cyan7822_4262, Cyan7822_2454, MetaCyc_GJAC_5818_MONOMER, MetaCyc_GJAC_5151_MONOMER, MetaCyc_GJAC_1055_MONOMER, MetaCyc_GJAC_218_MONOMER, MetaCyc_GJAC_3694_MONOMER, MetaCyc_GJAC_1252_MONOMER